One subsystem of agita_genomic (mishakula-group/Dechloromonas_agitata_GSM), a genome-scale metabolic model of an organism or community that the file does not name: 22 reactions and 14 genes.

reaction | equation | compartment | EC | gene rule | PMID
ubiquinol---cytochrome-c reductase | 2 Cytochrome c3+-e0 [extracellular] + Ubiquinol-8-e0 [extracellular] -> 2 H+-c0 [cytosol] + 2 Cytochrome c2+-e0 [extracellular] + Ubiquinone-8-e0 [extracellular] | several | 7.1.1.8, 1.10.2.2 | NZ_KI912532_1_1839419_1840012 or NZ_KI912532_1_1840082_1841311 or NZ_KI912532_1_2366740_2366252 | -
Ferrocytochrome-c:oxygen oxidoreductase | 4 H+-c0 + O2-c0 + 4 Cytochrome c2+-c0 -> 2 H2O-c0 + 4 Cytochrome c3+-c0 | cytosol | 1.9.3.1 | NZ_KI912532_1_220454_219897 and NZ_KI912532_1_221964_220603 | -
Ubiquinol:ferricytochrome-c oxidoreductase | 2 Cytochrome c3+-c0 + QH2 -> 2 H+-c0 + 2 Cytochrome c2+-c0 + Q | cytosol | 7.1.1.8, 1.10.2.2 | NZ_KI912532_1_1839419_1840012 or NZ_KI912532_1_1840082_1841311 or NZ_KI912532_1_2366740_2366252 | -
NADH:ubiquinone oxidoreductase | H+-c0 + NADH-c0 + Q -> NAD-c0 + QH2 | cytosol | 7.1.1.2, 1.6.5.3 | (NZ_KI912532_1_10857_9613 and NZ_KI912532_1_15520_14618 and (NZ_KI912532_1_19305_18073 or NZ_KI912532_1_1936766_1938547)) or NZ_KI912532_1_1668323_1666776 | -
NADH dehydrogenase (ubiquinone-8 & 3 protons) (periplasm) | 5 H+-c0 [cytosol] + NADH-c0 [cytosol] + Ubiquinone-8-c0 [cytosol] <-> NAD-c0 [cytosol] + 4 H+-e0 [extracellular] + Ubiquinol-8-c0 [cytosol] | several | 7.1.1.2, 1.6.5.3 | NZ_KI912532_1_1668323_1666776 | -
NADH dehydrogenase (menaquinone-8 & 3 protons) (periplasm) | NAD-c0 [cytosol] + 3 H+-e0 [extracellular] + Menaquinol 8-c0 [cytosol] -> 4 H+-c0 [cytosol] + NADH-c0 [cytosol] + Menaquinone 8-c0 [cytosol] | several | 7.1.1.2, 1.6.5.3 | NZ_KI912532_1_1668323_1666776 | -
quinone reductase | H+-c0 + NADH-c0 + Menaquinone 7-c0 -> NAD-c0 + mql7 | cytosol | 7.1.1.2, 1.6.5.3 | NZ_KI912532_1_1668323_1666776 | -
cytochrome-c reductase (menaquinol 7: 3 protons) | H+-c0 [cytosol] + 2 Cytochrome c3+-c0 [cytosol] + mql7 [cytosol] <-> 2 Cytochrome c2+-c0 [cytosol] + 3 H+-e0 [extracellular] + Menaquinone 7-c0 [cytosol] | several | 7.1.1.8, 1.10.2.2 | NZ_KI912532_1_1839419_1840012 or NZ_KI912532_1_1840082_1841311 or NZ_KI912532_1_2366740_2366252 | -
NADH dehydrogenase (demethylmenaquinone-8 & 3 protons) (periplasm) | NAD-c0 [cytosol] + 3 H+-e0 [extracellular] + 2-Demethylmenaquinol 8-c0 [cytosol] -> 4 H+-c0 [cytosol] + NADH-c0 [cytosol] + 2-Demethylmenaquinone 8-c0 [cytosol] | several | 7.1.1.2, 1.6.5.3 | NZ_KI912532_1_1668323_1666776 | -
quinone reductase | H+-c0 + NADH-c0 + 2-Demethylmenaquinone 8-c0 -> NAD-c0 + 2-Demethylmenaquinol 8-c0 | cytosol | 7.1.1.2, 1.6.5.3 | NZ_KI912532_1_1668323_1666776 | -
fumarate reductase | Fumarate-c0 + 2-Demethylmenaquinol 8-c0 -> Succinate-c0 + 2-Demethylmenaquinone 8-c0 | cytosol | 1.3.5.1 | NZ_KI912532_1_2236645_2238426 or NZ_KI912532_1_2238457_2239143 or NZ_KI912532_1_3283462_3284115 or NZ_KI912532_1_3284198_3286096 | -
NADH dehydrogenase (demethylmenaquinone-8 & 2.8 protons) | 3.8 H+-c0 [cytosol] + NADH-c0 [cytosol] + 2-Demethylmenaquinone 8-c0 [cytosol] -> NAD-c0 [cytosol] + 2.8 H+-e0 [extracellular] + 2-Demethylmenaquinol 8-c0 [cytosol] | several | 7.1.1.2, 1.6.5.3 | NZ_KI912532_1_1668323_1666776 | -
NADH dehydrogenase (methylmenaquinone-7 & 4 protons) | 5 H+-c0 [cytosol] + NADH-c0 [cytosol] + methylmenaquinone 7 [cytosol] <-> NAD-c0 [cytosol] + 4 H+-e0 [extracellular] + methymenaquinol 7 [cytosol] | several | 7.1.1.2, 1.6.5.3 | NZ_KI912532_1_1668323_1666776 | -
fumarate reductase complex (i.e. FRD, involved in anaerobic respiration, repressed in aerobic respiration) | Succinate-c0 + Ubiquinone-8-c0 -> Fumarate-c0 + Ubiquinol-8-c0 | cytosol | 1.3.5.1 | NZ_KI912532_1_2236645_2238426 or NZ_KI912532_1_2238457_2239143 or NZ_KI912532_1_3283462_3284115 or NZ_KI912532_1_3284198_3286096 | -
fumarate reductase | Fumarate-c0 + Menaquinol 8-c0 -> Succinate-c0 + Menaquinone 8-c0 | cytosol | 1.3.5.1 | NZ_KI912532_1_2236645_2238426 or NZ_KI912532_1_2238457_2239143 or NZ_KI912532_1_3283462_3284115 or NZ_KI912532_1_3284198_3286096 | -
NADH dehydrogenase (menaquinone-8 & 0 protons) | H+-c0 + NADH-c0 + Menaquinone 8-c0 -> NAD-c0 + Menaquinol 8-c0 | cytosol | 7.1.1.2, 1.6.5.3 | NZ_KI912532_1_1668323_1666776 | -
NADH dehydrogenase (menaquinone-8 & 2 protons) | 3 H+-c0 [cytosol] + NADH-c0 [cytosol] + Menaquinone 8-c0 [cytosol] -> NAD-c0 [cytosol] + 2 H+-e0 [extracellular] + Menaquinol 8-c0 [cytosol] | several | 7.1.1.2, 1.6.5.3 | NZ_KI912532_1_1668323_1666776 | -
succinate dehydrogenase (menaquinol 7:0 proton) | Fumarate-c0 [cytosol] + mql7 [extracellular] <-> Succinate-c0 [cytosol] + Menaquinone 7-e0 [extracellular] | several | 1.3.5.1 | NZ_KI912532_1_2236645_2238426 or NZ_KI912532_1_2238457_2239143 or NZ_KI912532_1_3283462_3284115 or NZ_KI912532_1_3284198_3286096 | -
succinate dehydrogenase (methylmenaquinol 7: 0proton) | Fumarate-c0 [cytosol] + methymenaquinol 7 [extracellular] -> Succinate-c0 [cytosol] + methylmenaquinone 7 [extracellular] | several | 1.3.5.1 | NZ_KI912532_1_2236645_2238426 or NZ_KI912532_1_2238457_2239143 or NZ_KI912532_1_3283462_3284115 or NZ_KI912532_1_3284198_3286096 | -
dihydronicotinamide adenine dinucleotide-coenzyme Q reductase | H+-c0 + NADH-c0 + Ubiquinone-8-c0 -> NAD-c0 + Ubiquinol-8-c0 | cytosol | 7.1.1.2, 1.6.5.3 | NZ_KI912532_1_1668323_1666776 | -
NADH dehydrogenase (menaquinone-7 & 4 protons) | 5 H+-c0 [cytosol] + NADH-c0 [cytosol] + Menaquinone 7-c0 [cytosol] -> NAD-c0 [cytosol] + 4 H+-e0 [extracellular] + mql7 [cytosol] | several | 7.1.1.2, 1.6.5.3 | NZ_KI912532_1_1668323_1666776 | -
cytochrome-c reductase (ubiquinol8: 4 protons translocated) | 2 Cytochrome c3+-c0 [cytosol] + Ubiquinol-8-c0 [cytosol] -> 2 Cytochrome c2+-c0 [cytosol] + 2 H+-e0 [extracellular] + Ubiquinone-8-c0 [cytosol] | several | 7.1.1.8, 1.10.2.2 | NZ_KI912532_1_1839419_1840012 or NZ_KI912532_1_1840082_1841311 or NZ_KI912532_1_2366740_2366252 | -

Subsystem: aerobic respiration I (cytochrome c)